One subsystem of 210.8698 (emmamglass/PATHGENN), a genome-scale metabolic model of Helicobacter pylori: 3 reactions and 2 genes.
The model file names no subsystems; reactions are grouped by the subsystem or pathway that their identifiers have in BiGG, VMH, KEGG or MetaCyc, so a group may be only a fragment of its pathway.
Gene identifiers with a prefix, such as mrs:Murru_2698, appear to be sequence matches in KEGG and can belong to other species.

1. rxn07804, EC 1.-.-.-
   Trinitrotoluene + 2 NADPH + 2 H+ <=> 4-Hydroxylamino-2,6-dinitrotoluene + 2 NADP + H2O  (cytosol)
   Genes: mrs:Murru_2698 or hpq:hp2017_09382

2. rxn07807, EC 1.-.-.-
   2 NADH + 2 H+ + Trinitrotoluene <=> H2O + 2 NAD + 4-Hydroxylamino-2,6-dinitrotoluene  (cytosol)
   Genes: mrs:Murru_2698 or hpq:hp2017_09382

3. rxn07832, EC 1.-.-.-
   2 NADH + 2 H+ + Trinitrotoluene <=> 2-Hydroxylamino-4,6-dinitrotoluene + H2O + 2 NAD  (cytosol)
   Genes: mrs:Murru_2698 or hpq:hp2017_09382

Genes: mrs:Murru_2698, hpq:hp2017_09382

Subsystem: Nitrotoluene degradation